One subsystem of Photorhabdus_luminescens_subsp._laumondii_TTO1_SEED_model (yw595/SEED), a genome-scale metabolic model of Photorhabdus laumondii subsp. laumondii TTO1: 6 reactions and 4 genes.

1. Deoxyguanosine:orthophosphate ribosyltransferase, EC 2.4.2.4
   Phosphate + H+ + Deoxyguanosine ⇌ Guanine + deoxyribose-1-phosphate  (cytosol)
   Genes: peg.498

2. Deoxyadenosine:orthophosphate ribosyltransferase, EC 2.4.2.4
   Phosphate + H+ + Deoxyadenosine ⇌ Adenine + deoxyribose-1-phosphate  (cytosol)
   Genes: peg.498

3. 2-Deoxy-D-ribose 1-phosphate 1,5-phosphomutase, EC 5.4.2.7
   deoxyribose-1-phosphate ⇌ deoxyribose-5-phosphate  (cytosol)
   Genes: peg.497

4. 2-Deoxy-D-ribose-5-phosphate acetaldehyde-lyase, EC 4.1.2.4
   deoxyribose-5-phosphate ⇌ Acetaldehyde + Glyceraldehyde3-phosphate  (cytosol)
   Genes: peg.496

5. Deoxyribokinase, EC 2.7.1.15
   ADP + deoxyribose-5-phosphate ⇌ ATP + Thyminose  (cytosol)
   Genes: peg.59

6. D-Ribose 1,5-phosphomutase, EC 5.4.2.7
   Ribose 1-phosphate ⇌ ribose-5-phosphate  (cytosol)
   Genes: peg.497

Subsystem: Deoxyribose and Deoxynucleoside Catabolism